One subsystem of Cecum.out.p_ctg.gfa.seq.fa.len.circular.fa.009 (ParkinsonLab/ChickenGIT_modeling), a genome-scale metabolic model of an organism or community that the file does not name: 3 reactions and 1 gene.

1. 3-oxoadipate:NAD+ oxidoreductase, EC 1.3.1.32
   H+ + NADH + Maleylacetate => NAD + 3-Oxoadipate  (cytosol)
   Genes: Cecum_out_p_ctg_gfa_seq_fa_len_circular__186080_184671

2. 3-oxoadipate:NADP+ oxidoreductase, EC 1.3.1.32
   H+ + NADPH + Maleylacetate => NADP + 3-Oxoadipate  (cytosol)
   Genes: Cecum_out_p_ctg_gfa_seq_fa_len_circular__186080_184671

3. maleylacetate reductase, EC 1.3.1.32
   H+ + NADH + 5-Methylmaleylacetate => NAD + 2-Methyl-3-oxoadipate  (cytosol)
   Genes: Cecum_out_p_ctg_gfa_seq_fa_len_circular__186080_184671

Subsystem: 3,5-dichlorocatechol degradation